Purine catabolism in Lactobacillus paracasei subsp paracasei ATCC 25302
Subsystem of AGORA2 Lactobacillus paracasei subsp paracasei ATCC 25302, a genome-scale metabolic model of Lactobacillus paracasei subsp paracasei ATCC 25302, version 2.01. It holds 8 reactions and 6 genes.
Reactions are grouped by the subsystem they have in other AGORA2 strains.

reaction | equation | compartment | EC | gene rule | PMID
5aizc decarboxylase | 5-amino-1-(5-phospho-D-ribosyl)imidazole-4-carboxylate + H+ → 5-amino-1-(5-phospho-D-ribosyl)imidazole + CO2 | cytoplasm | 4.1.1.21 | 525337.3.peg.339 or (525337.3.peg.737 and 525337.3.peg.738) | -
Adenosine Deaminase | Adenosine + H2O + H+ → Inosine + Ammonium | cytoplasm | 3.5.4.4 | 525337.3.peg.1583 | -
Purine-Nucleoside Phosphorylase (Inosine) | Inosine + phosphate ⇌ Hypoxanthine + alpha-D-Ribose 1-phosphate | cytoplasm | 2.4.2.1, 2.4.2.15 | 525337.3.peg.1038 | -
Purine-Nucleoside Phosphorylase (Deoxyinosine) | Deoxyinosine + phosphate ⇌ 2-Deoxy-D-ribose 1-phosphate + Hypoxanthine | cytoplasm | 2.4.2.1, 2.4.2.4 | 525337.3.peg.1038 | -
Purine-Nucleoside Phosphorylase (Deoxyadenosine) | 2-deoxyadenosine + phosphate ⇌ 2-Deoxy-D-ribose 1-phosphate + Adenine | cytoplasm | 2.4.2.1 | 525337.3.peg.1038 | -
Purine-Nucleoside Phosphorylase (Deoxyguanosine) | Deoxyguanosine + phosphate ⇌ 2-Deoxy-D-ribose 1-phosphate + Guanine | cytoplasm | 2.4.2.1, 2.4.2.4 | 525337.3.peg.1038 | -
Purine-Nucleoside Phosphorylase (Guanosine) | Guanosine + phosphate ⇌ Guanine + alpha-D-Ribose 1-phosphate | cytoplasm | 2.4.2.1, 2.4.2.15 | 525337.3.peg.1038 | -
xanthine phosphoribosyltransferase | 5-Phospho-alpha-D-ribose 1-diphosphate + Xanthine → Diphosphate + Xanthosine 5-phosphate | cytoplasm | 2.4.2.22, 2.4.2.8 | 525337.3.341.peg | -

Genes: 525337.3.peg.339, 525337.3.peg.737, 525337.3.peg.738, 525337.3.peg.1583, 525337.3.peg.1038, 525337.3.341.peg